# O-Antigen nucleotide sugar biosynthesis - Limosilactobacillus reuteri TD1
KEGG pathway lrr00541
Organism: Limosilactobacillus reuteri TD1 (Prokaryotes > Bacteria > Bacilli > Limosilactobacillus)
The steps and any description are KEGG's general ones. This genome's genes are matched to them by orthology.
Class: Metabolism > Glycan biosynthesis and metabolism

[dTDP-L-Rha biosynthesis, Glc-1P => dTDP-L-Rha (module M00793, complete in this genome)]
1. D-Glucose 1-phosphate => dTDP-glucose. dTTP + D-Glucose 1-phosphate <=> Diphosphate + dTDP-glucose (R02328, EC 2.7.7.24). Catalysed by glucose-1-phosphate thymidylyltransferase: N134_07555.
2. dTDP-glucose => dTDP-4-oxo-6-deoxy-D-glucose. dTDP-glucose <=> dTDP-4-oxo-6-deoxy-D-glucose + H2O (R06513, EC 4.2.1.46). Catalysed by dTDP-glucose 4,6-dehydratase: N134_05795, N134_07545.
3. dTDP-4-oxo-6-deoxy-D-glucose <=> dTDP-4-dehydro-beta-L-rhamnose (R06514, EC 5.1.3.13). Catalysed by dTDP-4-dehydrorhamnose 3,5-epimerase: N134_07550.
4. dTDP-4-dehydro-beta-L-rhamnose => dTDP-L-rhamnose. dTDP-L-rhamnose + NADP+ <=> dTDP-4-dehydro-beta-L-rhamnose + NADPH + H+ (R02777, EC 1.1.1.133). Catalysed by dTDP-4-dehydrorhamnose reductase: N134_07540.

[Further reactions]
- UDP-N-acetyl-alpha-D-glucosamine <=> UDP-N-acetyl-D-mannosamine (R00420, EC 5.1.3.14). Catalysed by UDP-N-acetylglucosamine 2-epimerase (non-hydrolysing): N134_01655, N134_07720.
- D-Glucose 1-phosphate <=> UDP-glucose. UTP + D-Glucose 1-phosphate <=> Diphosphate + UDP-glucose (R00289, EC 2.7.7.9). Catalysed by UTP--glucose-1-phosphate uridylyltransferase: N134_01945.
- N-Acetyl-alpha-D-glucosamine 1-phosphate => UDP-N-acetyl-alpha-D-glucosamine. UTP + N-Acetyl-alpha-D-glucosamine 1-phosphate <=> Diphosphate + UDP-N-acetyl-alpha-D-glucosamine (R00416, EC 2.7.7.23). Catalysed by bifunctional UDP-N-acetylglucosamine pyrophosphorylase / glucosamine-1-phosphate N-acetyltransferase: glmU (N134_01150).

[Modules complete in this genome]
- dTDP-L-Rha biosynthesis, Glc-1P => dTDP-L-Rha (M00793)
